iZM4_478 (AaroncrowAries/eciZM547): tRNA charging
Organism: Zymomonas mobilis subsp. mobilis ZM4 = ATCC 31821
19 reactions and 20 genes.
The model file names no subsystems; reactions are grouped by the subsystem or pathway that their identifiers have in BiGG, VMH, KEGG or MetaCyc, so a group may be only a fragment of its pathway.

1. Alanyl-tRNA synthetase, EC 6.1.1.7
   L-Alanine + ATP + tRNA(Ala) => L-Alanyl-tRNA(Ala) + AMP + Diphosphate  (cytoplasm)
   Genes: ZMO0845

2. Arginyl-tRNA synthetase, EC 6.1.1.19
   L-Arginine + ATP + tRNA(Arg) => AMP + L-Arginyl-tRNA(Arg) + Diphosphate  (cytoplasm)
   Genes: ZMO0843

3. Aspartyl-tRNA synthetase, EC 6.1.1.12
   L-Aspartate + ATP + tRNA(Asp) => AMP + L-Aspartyl-tRNA(Asp) + Diphosphate  (cytoplasm)
   Genes: ZMO0715

4. Cysteinyl-tRNA synthetase, EC 6.1.1.16
   ATP + L-Cysteine + tRNA(Cys) => AMP + L-Cysteinyl-tRNA(Cys) + Diphosphate  (cytoplasm)
   Genes: ZMO0186

5. Glycyl-tRNA synthetase, EC 6.1.1.14
   ATP + Glycine + tRNA(Gly) => AMP + Glycyl-tRNA(Gly) + Diphosphate  (cytoplasm)
   Genes: ZMO1444 and ZMO1446

6. Histidyl-tRNA synthetase, EC 6.1.1.21
   ATP + L-Histidine + tRNA(His) => AMP + L-Histidyl-tRNA(His) + Diphosphate  (cytoplasm)
   Genes: ZMO1508

7. Isoleucyl-tRNA synthetase, EC 6.1.1.5
   ATP + L-Isoleucine + tRNA(Ile) => AMP + L-Isoleucyl-tRNA(Ile) + Diphosphate  (cytoplasm)
   Genes: ZMO0323

8. Leucyl-tRNA synthetase, EC 6.1.1.4
   ATP + L-Leucine + tRNA(Leu) => AMP + L-Leucyl-tRNA(Leu) + Diphosphate  (cytoplasm)
   Genes: ZMO1435

9. Lysyl-tRNA synthetase, EC 6.1.1.6
   ATP + L-Lysine + tRNA(Lys) => AMP + L-Lysine-tRNA (Lys) + Diphosphate  (cytoplasm)
   Genes: ZMO0890

10. Methionyl-tRNA synthetase, EC 6.1.1.10
   ATP + L-Methionine + tRNA(Met) => AMP + L-Methionyl-tRNA (Met) + Diphosphate  (cytoplasm)
   Genes: ZMO1092

11. Methionyl-tRNA formyltransferase, EC 2.1.2.9
   10-Formyltetrahydrofolate + L-Methionyl-tRNA (Met) => N-Formylmethionyl-tRNA + H+ + 5,6,7,8-Tetrahydrofolate  (cytoplasm)
   Genes: ZMO0811

12. Phenylalanyl-tRNA synthetase, EC 6.1.1.20
   ATP + L-Phenylalanine + tRNA(Phe) => AMP + L-Phenylalanyl-tRNA(Phe) + Diphosphate  (cytoplasm)
   Genes: ZMO1513 and ZMO1514

13. Prolyl-tRNA synthetase, EC 6.1.1.15
   ATP + L-Proline + tRNA(Pro) => AMP + Diphosphate + L-Prolyl-tRNA(Pro)  (cytoplasm)
   Genes: ZMO0460

14. Seryl-tRNA synthetase, EC 6.1.1.11
   ATP + L-Serine + tRNA(Ser) => AMP + Diphosphate + L-Seryl-tRNA(Ser)  (cytoplasm)
   Genes: ZMO0986

15. Seryl-tRNA synthetase (selenocystein), EC 6.1.1.11
   ATP + L-Serine + tRNA(SeCys) => AMP + Diphosphate + L-Seryl-tRNA(Sec)  (cytoplasm)
   Genes: ZMO0986

16. Threonyl-tRNA synthetase, EC 6.1.1.3
   ATP + L-Threonine + tRNA(Thr) => AMP + Diphosphate + L-Threonyl-tRNA(Thr)  (cytoplasm)
   Genes: ZMO0765

17. Tryptophanyl-tRNA synthetase, EC 6.1.1.2
   ATP + tRNA(Trp) + L-Tryptophan => AMP + Diphosphate + L-Tryptophanyl-tRNA(Trp)  (cytoplasm)
   Genes: ZMO1640

18. tyrosyl-tRNA synthetase, EC 6.1.1.1
   ATP + tRNA(Tyr) + L-Tyrosine => AMP + Diphosphate + L-Tyrosyl-tRNA(Tyr)  (cytoplasm)
   Genes: ZMO1643

19. Valyl-tRNA synthetase, EC 6.1.1.9
   ATP + tRNA(Val) + L-Valine => AMP + Diphosphate + L-Valyl-tRNA(Val)  (cytoplasm)
   Genes: ZMO1878